A KEGG organism pathway
Organism: Mycobacterium tuberculosis HKBS1 (Prokaryotes > Bacteria > Actinomycetota > Mycobacterium)
The steps and any description are KEGG's general ones. This genome's genes are matched to them by orthology.

[Reaction sequence 1]
Step 1: D-Glucose 1-phosphate => dTDP-glucose. dTTP + D-Glucose 1-phosphate <=> Diphosphate + dTDP-glucose (R02328, EC 2.7.7.24). Catalysed by glucose-1-phosphate thymidylyltransferase: HKBS1_0350.
Step 2: dTDP-glucose => dTDP-4-oxo-6-deoxy-D-glucose. dTDP-glucose <=> dTDP-4-oxo-6-deoxy-D-glucose + H2O (R06513, EC 4.2.1.46). Catalysed by dTDP-glucose 4,6-dehydratase: rmlB (HKBS1_3678), HKBS1_4008.
Step 3: dTDP-4-oxo-6-deoxy-D-glucose <=> dTDP-4-dehydro-beta-L-rhamnose (R06514, EC 5.1.3.13). Catalysed by dTDP-4-dehydrorhamnose 3,5-epimerase: rmlC (HKBS1_3679).
Step 4: dTDP-4-dehydro-beta-L-rhamnose => dTDP-L-rhamnose. dTDP-L-rhamnose + NADP+ <=> dTDP-4-dehydro-beta-L-rhamnose + NADPH + H+ (R02777, EC 1.1.1.133). Catalysed by dTDP-4-dehydrorhamnose reductase: rmlD (HKBS1_3454).

[Further reactions]
  dTDP-6-deoxy-beta-L-talose <=> dTDP-L-rhamnose (R10279, EC 5.1.3.25). Catalysed by dTDP-L-rhamnose 4-epimerase: galE3 (HKBS1_0560).

The pathway described above: Polyketide sugar unit biosynthesis - Mycobacterium tuberculosis HKBS1
KEGG pathway mtq00523
Class: Metabolism > Metabolism of terpenoids and polyketides

[Modules complete in this genome]
  dTDP-L-Rha biosynthesis, Glc-1P => dTDP-L-Rha (M00793)
